# Biosynthesis of secondary metabolites - Desulforamulus ruminis (part 2 of 2)
KEGG pathway dru01110
Organism: Desulforamulus ruminis (Prokaryotes > Bacteria > Clostridia > Desulforamulus)
Projected from a reference pathway through KEGG orthologs, so not all of it need apply to this organism.

Further reactions:
  L-Methionine <=> S-Adenosyl-L-methionine. Orthophosphate + Diphosphate + S-Adenosyl-L-methionine <=> ATP + L-Methionine + H2O (R00177, EC 2.5.1.6). Catalysed by S-adenosylmethionine synthetase: Desru_3640.
  (S)-Malate <=> Oxaloacetate. (S)-Malate + NAD+ <=> Oxaloacetate + NADH + H+ (R00342, EC 1.1.1.37). Catalysed by malate dehydrogenase: Desru_2008.
  L-Arogenate <=> L-Phenylalanine. L-Arogenate <=> L-Phenylalanine + H2O + CO2 (R00691, EC 4.2.1.51). Catalysed by prephenate dehydratase: Desru_2589.
  L-Glutamate + L-Cysteine => gamma-L-Glutamyl-L-cysteine. ATP + L-Glutamate + L-Cysteine <=> ADP + Orthophosphate + gamma-L-Glutamyl-L-cysteine (R00894, EC 6.3.2.2). Catalysed by glutamate---cysteine ligase: Desru_1484.
  trans,trans-Farnesyl diphosphate <=> di-trans,poly-cis-Undecaprenyl diphosphate. trans,trans-Farnesyl diphosphate + 8 Isopentenyl diphosphate <=> di-trans,poly-cis-Undecaprenyl diphosphate + 8 Diphosphate (R06447, EC 2.5.1.31). Catalysed by undecaprenyl diphosphate synthase: Desru_1875, Desru_2594.
  trans,trans-Farnesyl diphosphate <=> all-trans-Heptaprenyl diphosphate. trans,trans-Farnesyl diphosphate + 4 Isopentenyl diphosphate <=> all-trans-Heptaprenyl diphosphate + 4 Diphosphate (R09247, EC 2.5.1.30). Catalysed by heptaprenyl diphosphate synthase component 2: Desru_1618.
  trans,trans-Farnesyl diphosphate <=> all-trans-Octaprenyl diphosphate. trans,trans-Farnesyl diphosphate + 5 Isopentenyl diphosphate <=> all-trans-Octaprenyl diphosphate + 5 Diphosphate (R09248, EC 2.5.1.90). Catalysed by octaprenyl-diphosphate synthase: Desru_1557.
  Acyl-carrier protein + Malonyl-CoA <=> Malonyl-[acyl-carrier protein]. Malonyl-CoA + Acyl-carrier protein <=> CoA + Malonyl-[acyl-carrier protein] (R01626, EC 2.3.1.39). Catalysed by [acyl-carrier-protein] S-malonyltransferase: Desru_1732.
  Acetyl-CoA <=> Malonyl-CoA. ATP + Acetyl-CoA + HCO3- <=> ADP + Orthophosphate + Malonyl-CoA (R00742, EC 6.4.1.2). Catalysed by acetyl-CoA carboxylase, biotin carboxylase subunit: Desru_3081; acetyl-CoA carboxylase carboxyl transferase subunit alpha: Desru_1353; acetyl-CoA carboxylase carboxyl transferase subunit beta: Desru_1352.
  Acetaldehyde <=> Acetate. Acetaldehyde + NAD+ + H2O <=> Acetate + NADH + H+ (R00710, EC 1.2.1.3). Catalysed by aldehyde dehydrogenase (NAD+): Desru_3510.
  Acetate <=> Acetyl-CoA. ATP + Acetate + CoA <=> AMP + Diphosphate + Acetyl-CoA (R00235, EC 6.2.1.1). Catalysed by acetyl-CoA synthetase: Desru_0761, Desru_1440.
  Malonyl-CoA <=> Dodecanoyl-[acyl-carrier protein]. Malonyl-CoA + Acetyl-CoA <=> Dodecanoyl-[acyl-carrier protein] (R11671). Catalysed by 3-oxoacyl-[acyl-carrier protein] reductase: Desru_0885, Desru_1733; [acyl-carrier-protein] S-malonyltransferase: Desru_1732.
  L-Aspartate <=> Oxaloacetate. L-Aspartate + 2-Oxoglutarate <=> Oxaloacetate + L-Glutamate (R00355, EC 2.6.1.1). Catalysed by aspartate aminotransferase: Desru_2322; aspartate aminotransferase: Desru_2956.
  Oxaloacetate <=> Phosphoenolpyruvate. ATP + Oxaloacetate <=> ADP + Phosphoenolpyruvate + CO2 (R00341, EC 4.1.1.49). Catalysed by phosphoenolpyruvate carboxykinase (ATP): Desru_2004.
  Pyruvate <=> Phosphoenolpyruvate. ATP + Pyruvate <=> ADP + Phosphoenolpyruvate (R00200, EC 2.7.1.40). Catalysed by pyruvate kinase: Desru_1355.
  Pyruvate <=> Acetyl-CoA. Pyruvate + CoA + NAD+ <=> Acetyl-CoA + CO2 + NADH + H+ (R00209, EC 1.2.1.104). Catalysed by dihydrolipoyl dehydrogenase: Desru_1663, Desru_2485, Desru_3401.
  Pyruvate <=> Acetyl-CoA. 2 Reduced ferredoxin + Acetyl-CoA + CO2 + 2 H+ <=> 2 Oxidized ferredoxin + Pyruvate + CoA (R01196, EC 1.2.7.11). Catalysed by 2-oxoglutarate/2-oxoacid ferredoxin oxidoreductase subunit alpha: Desru_0099, Desru_2277, Desru_3047; 2-oxoglutarate/2-oxoacid ferredoxin oxidoreductase subunit beta: Desru_0100, Desru_2276, Desru_3046.
  4-Coumarate <=> 4-Hydroxystyrene. 4-Coumarate <=> 4-Hydroxystyrene + CO2 (R02952, EC 4.1.1.102). Catalysed by flavin prenyltransferase: Desru_1156.
  (S)-4-Hydroxymandelate <=> 4-Hydroxyphenylglyoxylate. (S)-4-Hydroxymandelate + Oxygen <=> 4-Hydroxyphenylglyoxylate + Hydrogen peroxide (R06633, EC 1.1.3.46). Catalysed by 4-hydroxymandelate oxidase: Desru_2825.
  L-Tyrosine <=> 3-(4-Hydroxyphenyl)pyruvate. L-Tyrosine + 2-Oxoglutarate <=> 3-(4-Hydroxyphenyl)pyruvate + L-Glutamate (R00734, EC 2.6.1.1, 2.6.1.9). Catalysed by aspartate aminotransferase: Desru_2322; histidinol-phosphate aminotransferase: Desru_1291; aspartate aminotransferase: Desru_2956.
  Dimethylallyl diphosphate <=> tRNA containing 6-isopentenyladenosine. Dimethylallyl diphosphate + tRNA adenine <=> Diphosphate + tRNA containing 6-isopentenyladenosine (R01122, EC 2.5.1.75). Catalysed by tRNA dimethylallyltransferase: Desru_1984.
  Chorismate <=> 3-[(1-Carboxyvinyl)oxy]benzoate. Chorismate <=> 3-[(1-Carboxyvinyl)oxy]benzoate + H2O (R10666, EC 4.2.1.151). Catalysed by chorismate dehydratase: Desru_1562.
  3-[(1-Carboxyvinyl)oxy]benzoate <=> 6-Amino-6-deoxyfutalosine. S-Adenosyl-L-methionine + 3-[(1-Carboxyvinyl)oxy]benzoate + H2O <=> 6-Amino-6-deoxyfutalosine + L-Methionine + HCO3- (R10667, EC 2.5.1.120). Catalysed by aminodeoxyfutalosine synthase: Desru_1561.
  Dehypoxanthine futalosine <=> Cyclic dehypoxanthine futalosine. Dehypoxanthine futalosine + S-Adenosyl-L-methionine <=> Cyclic dehypoxanthine futalosine + 5'-Deoxyadenosine + L-Methionine (R08588, EC 1.21.98.1). Catalysed by cyclic dehypoxanthinyl futalosine synthase: Desru_1563.
  2-Oxoglutarate <=> Succinyl-CoA. 2 Reduced ferredoxin + Succinyl-CoA + CO2 + 2 H+ <=> 2 Oxidized ferredoxin + 2-Oxoglutarate + CoA (R01197, EC 1.2.7.11, 1.2.7.3). Catalysed by 2-oxoglutarate/2-oxoacid ferredoxin oxidoreductase subunit alpha: Desru_0099, Desru_2277, Desru_3047; 2-oxoglutarate/2-oxoacid ferredoxin oxidoreductase subunit beta: Desru_0100, Desru_2276, Desru_3046; 2-oxoglutarate ferredoxin oxidoreductase subunit delta: Desru_0102, Desru_2278, Desru_3048; 2-oxoglutarate ferredoxin oxidoreductase subunit gamma: Desru_0101, Desru_2275, Desru_3045.
  2-Oxoglutarate <=> Succinyl-CoA. 2-Oxoglutarate + CoA + NAD+ <=> Succinyl-CoA + CO2 + NADH + H+ (R08549, EC 1.2.1.105). Catalysed by dihydrolipoyl dehydrogenase: Desru_1663, Desru_2485, Desru_3401.
  L-Glutamate <=> 2-Oxoglutarate. 2 L-Glutamate + NADP+ <=> L-Glutamine + 2-Oxoglutarate + NADPH + H+ (R00114, EC 1.4.1.13). Catalysed by glutamate synthase (NADPH) large chain: Desru_0827; glutamate synthase (NADPH) small chain: Desru_0828, Desru_3075.
  L-Glutamate <=> L-Glutamyl 5-phosphate. ATP + L-Glutamate <=> ADP + L-Glutamyl 5-phosphate (R00239, EC 2.7.2.11). Catalysed by glutamate 5-kinase: Desru_2912.
  L-Glutamate <=> N-Acetyl-L-glutamate. Acetyl-CoA + L-Glutamate <=> CoA + N-Acetyl-L-glutamate (R00259, EC 2.3.1.1). Catalysed by amino-acid N-acetyltransferase: Desru_0732; glutamate N-acetyltransferase / amino-acid N-acetyltransferase: Desru_0348.
  N-Acetyl-L-glutamate <=> N-Acetyl-L-glutamate 5-phosphate. ATP + N-Acetyl-L-glutamate <=> ADP + N-Acetyl-L-glutamate 5-phosphate (R02649, EC 2.7.2.8). Catalysed by acetylglutamate kinase: Desru_0349.
  Uroporphyrinogen I <=> Coproporphyrinogen I. Uroporphyrinogen I <=> Coproporphyrinogen I + 4 CO2 (R04972, EC 4.1.1.37). Catalysed by uroporphyrinogen decarboxylase: Desru_1516, Desru_1518.
  3-Phospho-D-glycerate <=> 3-Phospho-D-glyceroyl phosphate. ATP + 3-Phospho-D-glycerate <=> ADP + 3-Phospho-D-glyceroyl phosphate (R01512, EC 2.7.2.3). Catalysed by phosphoglycerate kinase: Desru_3598.
  3-Phospho-D-glycerate <=> 3-Phosphonooxypyruvate. 3-Phospho-D-glycerate + NAD+ <=> 3-Phosphonooxypyruvate + NADH + H+ (R01513, EC 1.1.1.95). Catalysed by D-3-phosphoglycerate dehydrogenase / 2-oxoglutarate reductase: Desru_0022, Desru_2414.
  L-Serine <=> Pyruvate. L-Serine <=> Pyruvate + Ammonia (R00220, EC 4.3.1.17, 4.3.1.19). Catalysed by L-serine dehydratase: Desru_2830, Desru_2831; threonine dehydratase: Desru_0166.
  L-Serine <=> O-Phospho-L-serine. O-Phospho-L-serine + H2O <=> L-Serine + Orthophosphate (R00582, EC 3.1.3.3). Catalysed by phosphoserine phosphatase: Desru_1955.
  L-Homocysteine <=> L-Methionine. 5-Methyltetrahydrofolate + L-Homocysteine <=> Tetrahydrofolate + L-Methionine (R00946, EC 2.1.1.13). Catalysed by 5-methyltetrahydrofolate--homocysteine methyltransferase: Desru_1547.
  2-(2'-Methylthio)ethylmalic acid <=> 3-(2'-Methylthio)ethylmalic acid (R08620, EC 4.2.1.170). Catalysed by 3-isopropylmalate/(R)-2-methylmalate dehydratase large subunit: Desru_0362, Desru_1308.
  2-Oxo-5-methylthiopentanoic acid <=> Homomethionine. 2-Oxo-5-methylthiopentanoic acid + L-Amino acid <=> Homomethionine + 2-Oxo acid (R08622, EC 2.6.1.-). Catalysed by branched-chain amino acid aminotransferase: Desru_1652.
  L-Homocysteine <=> L-Methionine. 5-Methyltetrahydropteroyltri-L-glutamate + L-Homocysteine <=> Tetrahydropteroyltri-L-glutamate + L-Methionine (R04405, EC 2.1.1.14). Catalysed by 5-methyltetrahydropteroyltriglutamate--homocysteine methyltransferase: Desru_0884.
  2-Phospho-D-glycerate <=> Phosphoenolpyruvate. 2-Phospho-D-glycerate <=> Phosphoenolpyruvate + H2O (R00658, EC 4.2.1.11). Catalysed by enolase 1/2/3: Desru_3595.
  2-Phospho-D-glycerate <=> 3-Phospho-D-glycerate (R01518, EC 5.4.2.12). Catalysed by 2,3-bisphosphoglycerate-independent phosphoglycerate mutase: Desru_3596.
  Ammonia <=> L-Glutamine. L-Glutamine + H2O <=> L-Glutamate + Ammonia (R00256, EC 3.5.1.2, 6.3.5.5). Catalysed by carbamoyl-phosphate synthase large subunit: Desru_0351, Desru_2338; carbamoyl-phosphate synthase small subunit: Desru_2339; phosphoribosylformylglycinamidine synthase subunit PurQ / glutaminase: Desru_1280.
  L-Proline <=> (S)-1-Pyrroline-5-carboxylate. L-Proline + NAD+ <=> (S)-1-Pyrroline-5-carboxylate + NADH + H+ (R01248, EC 1.5.1.2). Catalysed by pyrroline-5-carboxylate reductase: Desru_2914.
  L-Proline <=> (S)-1-Pyrroline-5-carboxylate. L-Proline + NADP+ <=> (S)-1-Pyrroline-5-carboxylate + NADPH + H+ (R01251, EC 1.5.1.2). Catalysed by pyrroline-5-carboxylate reductase: Desru_2914.
  Links D-Glyceraldehyde and D-Glycerate. D-Glyceraldehyde + NAD+ + H2O <=> D-Glycerate + NADH + H+ (R01752, EC 1.2.1.3). Catalysed by aldehyde dehydrogenase (NAD+): Desru_3510.
  CDP-diacylglycerol <=> Phosphatidylserine. CDP-diacylglycerol + L-Serine <=> CMP + Phosphatidylserine (R01800, EC 2.7.8.8). Catalysed by CDP-diacylglycerol---serine O-phosphatidyltransferase: Desru_2231.
  Phosphatidylserine <=> Phosphatidylethanolamine. Phosphatidylserine <=> Phosphatidylethanolamine + CO2 (R02055, EC 4.1.1.65). Catalysed by phosphatidylserine decarboxylase: Desru_3466.
  Phosphatidate <=> CDP-diacylglycerol. CTP + Phosphatidate <=> Diphosphate + CDP-diacylglycerol (R01799, EC 2.7.7.41). Catalysed by phosphatidate cytidylyltransferase: Desru_1876.
  Phosphatidate <=> 1-Acyl-sn-glycerol 3-phosphate. Phosphatidate + CoA <=> 1-Acyl-sn-glycerol 3-phosphate + Acyl-CoA (R02241, EC 2.3.1.51). Catalysed by 1-acyl-sn-glycerol-3-phosphate acyltransferase: Desru_2951.
  Phosphatidylcholine <=> 1,2-Diacyl-sn-glycerol. Phosphatidylcholine + H2O <=> 1,2-Diacyl-sn-glycerol + Choline phosphate (R01312, EC 3.1.4.3). Catalysed by phospholipase C: Desru_0866, Desru_3165.
  1,2-Diacyl-sn-glycerol <=> Phosphatidate. ATP + 1,2-Diacyl-sn-glycerol <=> ADP + Phosphatidate (R02240, EC 2.7.1.107). Catalysed by diacylglycerol kinase (ATP): Desru_1152.
  Phosphatidylethanolamine <=> 1,2-Diacyl-sn-glycerol. Phosphatidylethanolamine + H2O <=> 1,2-Diacyl-sn-glycerol + Ethanolamine phosphate (R02052, EC 3.1.4.3). Catalysed by phospholipase C: Desru_0866, Desru_3165.
  ADP <=> ATP. ATP + NDP <=> ADP + Nucleoside triphosphate (R00331, EC 2.7.4.6). Catalysed by nucleoside-diphosphate kinase: Desru_0199.
  L-Ornithine <=> L-Glutamate 5-semialdehyde. L-Ornithine + 2-Oxoglutarate <=> L-Glutamate 5-semialdehyde + L-Glutamate (R00667, EC 2.6.1.13). Catalysed by ornithine--oxo-acid transaminase: Desru_3742.
  L-Glutamate 5-semialdehyde <=> L-Glutamyl 5-phosphate. L-Glutamate 5-semialdehyde + Orthophosphate + NADP+ <=> L-Glutamyl 5-phosphate + NADPH + H+ (R03313, EC 1.2.1.41). Catalysed by glutamate-5-semialdehyde dehydrogenase: Desru_2913.
  N-Acetyl-L-glutamate 5-semialdehyde <=> N-Acetyl-L-glutamate 5-phosphate. N-Acetyl-L-glutamate 5-semialdehyde + Orthophosphate + NADP+ <=> N-Acetyl-L-glutamate 5-phosphate + NADPH + H+ (R03443, EC 1.2.1.38). Catalysed by N-acetyl-gamma-glutamyl-phosphate reductase: Desru_0347.
  L-Ornithine <=> Putrescine. L-Ornithine <=> Putrescine + CO2 (R00670, EC 4.1.1.17). Catalysed by ornithine decarboxylase: Desru_2167.
  S-Adenosylmethioninamine + Putrescine <=> Spermidine. S-Adenosylmethioninamine + Putrescine <=> 5'-Methylthioadenosine + Spermidine (R01920, EC 2.5.1.16). Catalysed by spermidine synthase: Desru_2739, Desru_3408.
  sn-Glycerol 3-phosphate <=> Glycerone phosphate. sn-Glycerol 3-phosphate + NAD+ <=> Glycerone phosphate + NADH + H+ (R00842, EC 1.1.1.94). Catalysed by glycerol-3-phosphate dehydrogenase (NAD(P)+): Desru_2932.
  sn-Glycerol 3-phosphate <=> Glycerone phosphate. sn-Glycerol 3-phosphate + NADP+ <=> Glycerone phosphate + NADPH + H+ (R00844, EC 1.1.1.94). Catalysed by glycerol-3-phosphate dehydrogenase (NAD(P)+): Desru_2932.
  sn-Glycerol 3-phosphate <=> 1-Acyl-sn-glycerol 3-phosphate. Acyl phosphate + sn-Glycerol 3-phosphate <=> 1-Acyl-sn-glycerol 3-phosphate + Orthophosphate (R12241, EC 2.3.1.275). Catalysed by acyl phosphate:glycerol-3-phosphate acyltransferase: Desru_2933.
  D-Ribulose 5-phosphate <=> D-Xylulose 5-phosphate (R01529, EC 5.1.3.1). Catalysed by ribulose-phosphate 3-epimerase: Desru_2302.
  2-Polyprenyl-6-methoxy-1,4-benzoquinone <=> 2-Polyprenyl-3-methyl-6-methoxy-1,4-benzoquinone. 2-Polyprenyl-6-methoxy-1,4-benzoquinone + S-Adenosyl-L-methionine <=> 2-Polyprenyl-3-methyl-6-methoxy-1,4-benzoquinone + S-Adenosyl-L-homocysteine (R08774). Catalysed by demethylmenaquinone methyltransferase / 2-methoxy-6-polyprenyl-1,4-benzoquinol methylase: Desru_1558.
  D-Fructose 6-phosphate <=> D-Fructose 1,6-bisphosphate. ATP + D-Fructose 6-phosphate <=> ADP + D-Fructose 1,6-bisphosphate (R00756, EC 2.7.1.11). Catalysed by 6-phosphofructokinase 1: Desru_1354; ATP-dependent phosphofructokinase / diphosphate-dependent phosphofructokinase: Desru_2175, Desru_3861.
  D-Fructose 1,6-bisphosphate <=> Glycerone phosphate + D-Glyceraldehyde 3-phosphate (R01068, EC 4.1.2.13). Catalysed by fructose-bisphosphate aldolase, class II: Desru_3142, Desru_3713.
  D-Glyceraldehyde 3-phosphate <=> Glycerone phosphate (R01015, EC 5.3.1.1). Catalysed by triosephosphate isomerase (TIM): Desru_3597.
  D-Glyceraldehyde 3-phosphate <=> 3-Phospho-D-glyceroyl phosphate. D-Glyceraldehyde 3-phosphate + Orthophosphate + NAD+ <=> 3-Phospho-D-glyceroyl phosphate + NADH + H+ (R01061, EC 1.2.1.12). Catalysed by glyceraldehyde 3-phosphate dehydrogenase (phosphorylating): Desru_2149, Desru_3599.
  D-Glyceraldehyde 3-phosphate + D-Fructose 6-phosphate <=> D-Erythrose 4-phosphate + D-Xylulose 5-phosphate. D-Fructose 6-phosphate + D-Glyceraldehyde 3-phosphate <=> D-Erythrose 4-phosphate + D-Xylulose 5-phosphate (R01067, EC 2.2.1.1). Catalysed by transketolase: Desru_3625, Desru_3626.
  D-Glyceraldehyde 3-phosphate + Sedoheptulose 7-phosphate <=> D-Xylulose 5-phosphate + D-Ribose 5-phosphate. Sedoheptulose 7-phosphate + D-Glyceraldehyde 3-phosphate <=> D-Ribose 5-phosphate + D-Xylulose 5-phosphate (R01641, EC 2.2.1.1). Catalysed by transketolase: Desru_3625, Desru_3626.
  D-Ribose 5-phosphate <=> 5-Phospho-alpha-D-ribose 1-diphosphate. ATP + D-Ribose 5-phosphate <=> AMP + 5-Phospho-alpha-D-ribose 1-diphosphate (R01049, EC 2.7.6.1). Catalysed by ribose-phosphate pyrophosphokinase: Desru_0169.
  D-Ribose 5-phosphate <=> D-Ribulose 5-phosphate (R01056, EC 5.3.1.6). Catalysed by ribose 5-phosphate isomerase B: Desru_3701.
  D-Glyceraldehyde 3-phosphate + Sedoheptulose 7-phosphate <=> D-Erythrose 4-phosphate + D-Fructose 6-phosphate. Sedoheptulose 7-phosphate + D-Glyceraldehyde 3-phosphate <=> D-Erythrose 4-phosphate + D-Fructose 6-phosphate (R08575, EC 2.2.1.2). Catalysed by transaldolase: Desru_3712.
  D-Fructose 6-phosphate <=> D-Fructose 1,6-bisphosphate. D-Fructose 1,6-bisphosphate + H2O <=> D-Fructose 6-phosphate + Orthophosphate (R00762, EC 3.1.3.11). Catalysed by fructose-1,6-bisphosphatase II: Desru_2666.
  D-Fructose 6-phosphate <=> D-Fructose 1,6-bisphosphate. Diphosphate + D-Fructose 6-phosphate <=> Orthophosphate + D-Fructose 1,6-bisphosphate (R00764, EC 2.7.1.90). Catalysed by ATP-dependent phosphofructokinase / diphosphate-dependent phosphofructokinase: Desru_2175, Desru_3861.
  L-2-Aminoadipate <=> 2-Oxoadipate. L-2-Aminoadipate + 2-Oxoglutarate <=> 2-Oxoadipate + L-Glutamate (R01939, EC 2.6.1.39). Catalysed by 2-aminoadipate transaminase: Desru_0552.
  2-Oxoadipate <=> Glutaryl-CoA. 2-Oxoadipate + CoA + NAD+ <=> Glutaryl-CoA + CO2 + NADH + H+ (R01933, EC 1.2.1.-). Catalysed by dihydrolipoyl dehydrogenase: Desru_1663, Desru_2485, Desru_3401.
  Indole <=> L-Tryptophan. L-Serine + Indole <=> L-Tryptophan + H2O (R00674, EC 4.2.1.20). Catalysed by tryptophan synthase alpha chain: Desru_1365; tryptophan synthase beta chain: Desru_1364.
  S-Adenosyl-L-methionine <=> S-Adenosylmethioninamine. S-Adenosyl-L-methionine + H+ <=> S-Adenosylmethioninamine + CO2 (R00178, EC 4.1.1.50). Catalysed by S-adenosylmethionine decarboxylase: Desru_1556, Desru_3259.
  L-Arginine <=> Urea + L-Ornithine. L-Arginine + H2O <=> L-Ornithine + Urea (R00551, EC 3.5.3.1). Catalysed by arginase: Desru_3810.
  L-Arginine <=> Agmatine. L-Arginine <=> Agmatine + CO2 (R00566, EC 4.1.1.19). Catalysed by arginine decarboxylase: Desru_0110, Desru_2874.
  Agmatine <=> N-Carbamoylputrescine. Agmatine + H2O <=> N-Carbamoylputrescine + Ammonia (R01416, EC 3.5.3.12). Catalysed by agmatine deiminase: Desru_2063, Desru_2644.
  Prephenate <=> 3-(4-Hydroxyphenyl)pyruvate. Prephenate + NAD+ <=> 3-(4-Hydroxyphenyl)pyruvate + CO2 + NADH + H+ (R01728, EC 1.3.1.12). Catalysed by prephenate dehydrogenase: Desru_2954.
  Isocitrate <=> 2-Oxoglutarate. Isocitrate + NAD+ <=> 2-Oxoglutarate + CO2 + NADH + H+ (R00709, EC 1.1.1.41). Catalysed by isocitrate dehydrogenase (NAD+): Desru_1310.
  (S)-Malate <=> Fumarate. (S)-Malate <=> Fumarate + H2O (R01082, EC 4.2.1.2). Catalysed by fumarate hydratase subunit alpha: Desru_2002; fumarate hydratase subunit beta: Desru_2003.
  alpha-D-Glucose 6-phosphate <=> beta-D-Glucose 6-phosphate (R02739, EC 5.3.1.9). Catalysed by glucose-6-phosphate isomerase: Desru_0728.
  alpha-D-Glucose 6-phosphate <=> beta-D-Fructose 6-phosphate (R02740, EC 5.3.1.9). Catalysed by glucose-6-phosphate isomerase: Desru_0728.
  alpha-D-Glucose 6-phosphate <=> D-Fructose 6-phosphate (R13199, EC 5.3.1.9). Catalysed by glucose-6-phosphate isomerase: Desru_0728.
  D-Glucose 6-phosphate <=> D-Glucose. ATP + D-Glucose <=> ADP + D-Glucose 6-phosphate (R00299, EC 2.7.1.1). Catalysed by hexokinase: Desru_0609.
  D-Glucose 6-phosphate <=> D-Fructose 6-phosphate (R00771, EC 5.3.1.9). Catalysed by glucose-6-phosphate isomerase: Desru_0728.
  Starch <=> D-Glucose 1-phosphate. Starch + Orthophosphate <=> Amylose + D-Glucose 1-phosphate (R02111, EC 2.4.1.1). Catalysed by glycogen phosphorylase: Desru_2651, Desru_3469; 4-alpha-glucanotransferase: Desru_2583.
  L-Homoserine <=> O-Succinyl-L-homoserine. Succinyl-CoA + L-Homoserine <=> CoA + O-Succinyl-L-homoserine (R01777, EC 2.3.1.46). Catalysed by homoserine O-succinyltransferase/O-acetyltransferase: Desru_1830.
  Succinate <=> Succinyl-CoA. ATP + Succinate + CoA <=> ADP + Orthophosphate + Succinyl-CoA (R00405, EC 6.2.1.5). Catalysed by succinyl-CoA synthetase alpha subunit: Desru_2252, Desru_3837; succinyl-CoA synthetase beta subunit: Desru_2253, Desru_3836.
  Succinate <=> Fumarate. Quinone + Succinate <=> Hydroquinone + Fumarate (R02164, EC 1.3.5.1). Catalysed by succinate dehydrogenase flavoprotein subunit: Desru_2006; succinate dehydrogenase iron-sulfur subunit: Desru_2007; succinate dehydrogenase cytochrome b subunit: Desru_2005.
  L-Threonine <=> 2-Oxobutanoate. L-Threonine <=> 2-Oxobutanoate + Ammonia (R00996, EC 4.3.1.19). Catalysed by threonine dehydratase: Desru_0166.
  Aminofructose 6-phosphate <=> Iminoerythrose 4-phosphate. Aminofructose 6-phosphate + D-Ribose 5-phosphate <=> Iminoerythrose 4-phosphate + Sedoheptulose 7-phosphate (R06590, EC 2.2.1.1). Catalysed by transketolase: Desru_3625, Desru_3626.
  AMP <=> ADP. ATP + AMP <=> 2 ADP (R00127, EC 2.7.4.3). Catalysed by adenylate kinase: Desru_2299.
  IMP <=> 1-(5'-Phosphoribosyl)-5-formamido-4-imidazolecarboxamide. IMP + H2O <=> 1-(5'-Phosphoribosyl)-5-formamido-4-imidazolecarboxamide (R01127, EC 3.5.4.10). Catalysed by phosphoribosylaminoimidazolecarboxamide formyltransferase / IMP cyclohydrolase: Desru_1285.
  IMP <=> Xanthosine 5'-phosphate. IMP + NAD+ + H2O <=> Xanthosine 5'-phosphate + NADH + H+ (R01130, EC 1.1.1.205). Catalysed by IMP dehydrogenase: Desru_1958.
  Xanthosine 5'-phosphate <=> Xanthine. Xanthosine 5'-phosphate + Diphosphate <=> Xanthine + 5-Phospho-alpha-D-ribose 1-diphosphate (R02142, EC 2.4.2.22, 2.4.2.8). Catalysed by hypoxanthine phosphoribosyltransferase: Desru_1270; xanthine phosphoribosyltransferase: Desru_1584.
  Xanthosine 5'-phosphate <=> Xanthosine. Xanthosine 5'-phosphate + H2O <=> Xanthosine + Orthophosphate (R02719, EC 3.1.3.5). Catalysed by 5'/3'-nucleotidase: Desru_2214.
  Sulfate <=> Adenylyl sulfate. ATP + Sulfate <=> Diphosphate + Adenylyl sulfate (R00529, EC 2.7.7.4). Catalysed by sulfate adenylyltransferase: Desru_3378.
  L-Asparagine <=> L-Aspartate. ATP + L-Aspartate + L-Glutamine + H2O <=> AMP + Diphosphate + L-Asparagine + L-Glutamate (R00578, EC 6.3.5.4). Catalysed by asparagine synthase (glutamine-hydrolysing): Desru_0823.
  Ethanol <=> Acetaldehyde. Ethanol + NAD+ <=> Acetaldehyde + NADH + H+ (R00754, EC 1.1.1.1). Catalysed by S-(hydroxymethyl)glutathione dehydrogenase / alcohol dehydrogenase: Desru_2528; acetaldehyde dehydrogenase / alcohol dehydrogenase: Desru_0619; alcohol dehydrogenase: Desru_1382.
  5-Phosphoribosylamine <=> 5-Phospho-alpha-D-ribose 1-diphosphate. 5-Phosphoribosylamine + Diphosphate + L-Glutamate <=> L-Glutamine + 5-Phospho-alpha-D-ribose 1-diphosphate + H2O (R01072, EC 2.4.2.14). Catalysed by amidophosphoribosyltransferase: Desru_1282.
  L-Leucine <=> 4-Methyl-2-oxopentanoate. L-Leucine + 2-Oxoglutarate <=> 4-Methyl-2-oxopentanoate + L-Glutamate (R01090, EC 2.6.1.42). Catalysed by branched-chain amino acid aminotransferase: Desru_1652.
  beta-D-Glucose <=> beta-D-Glucose 6-phosphate. ATP + beta-D-Glucose <=> ADP + beta-D-Glucose 6-phosphate (R01600, EC 2.7.1.1). Catalysed by hexokinase: Desru_0609.
  Apo-[acyl-carrier protein] <=> Acyl-carrier protein. CoA + Apo-[acyl-carrier protein] <=> Adenosine 3',5'-bisphosphate + Acyl-carrier protein (R01625, EC 2.7.8.7). Catalysed by holo-[acyl-carrier protein] synthase: Desru_0764.
  alpha-D-Glucose <=> alpha-D-Glucose 6-phosphate. ATP + alpha-D-Glucose <=> ADP + alpha-D-Glucose 6-phosphate (R01786, EC 2.7.1.1). Catalysed by hexokinase: Desru_0609.
  N-Acetylornithine <=> N-Acetyl-L-glutamate 5-semialdehyde. N-Acetylornithine + 2-Oxoglutarate <=> N-Acetyl-L-glutamate 5-semialdehyde + L-Glutamate (R02283, EC 2.6.1.11). Catalysed by acetylornithine/N-succinyldiaminopimelate aminotransferase: Desru_0350.
  (R,R)-Butane-2,3-diol <=> (R)-Acetoin. (R,R)-Butane-2,3-diol + NAD+ <=> (R)-Acetoin + NADH + H+ (R02946, EC 1.1.1.4). Catalysed by (R,R)-butanediol dehydrogenase / meso-butanediol dehydrogenase / diacetyl reductase: Desru_2423.
  5-Phosphoribosylamine <=> 5'-Phosphoribosylglycinamide. ATP + 5-Phosphoribosylamine + Glycine <=> ADP + Orthophosphate + 5'-Phosphoribosylglycinamide (R04144, EC 6.3.4.13). Catalysed by phosphoribosylamine---glycine ligase: Desru_1286.
  5'-Phosphoribosylglycinamide <=> 5'-Phosphoribosyl-N-formylglycinamide. 10-Formyltetrahydrofolate + 5'-Phosphoribosylglycinamide <=> Tetrahydrofolate + 5'-Phosphoribosyl-N-formylglycinamide (R04325, EC 2.1.2.2). Catalysed by phosphoribosylglycinamide formyltransferase 1: Desru_1284.
  5'-Phosphoribosyl-N-formylglycinamide <=> 2-(Formamido)-N1-(5'-phosphoribosyl)acetamidine. ATP + 5'-Phosphoribosyl-N-formylglycinamide + L-Glutamine + H2O <=> ADP + Orthophosphate + 2-(Formamido)-N1-(5'-phosphoribosyl)acetamidine + L-Glutamate (R04463, EC 6.3.5.3). Catalysed by phosphoribosylformylglycinamidine synthase subunit PurS: Desru_1279; phosphoribosylformylglycinamidine synthase subunit PurQ / glutaminase: Desru_1280; phosphoribosylformylglycinamidine synthase subunit PurL: Desru_1281.
  2-(Formamido)-N1-(5'-phosphoribosyl)acetamidine <=> Aminoimidazole ribotide. ATP + 2-(Formamido)-N1-(5'-phosphoribosyl)acetamidine <=> ADP + Orthophosphate + Aminoimidazole ribotide (R04208, EC 6.3.3.1). Catalysed by phosphoribosylformylglycinamidine cyclo-ligase: Desru_1283.
  5-Carboxyamino-1-(5-phospho-D-ribosyl)imidazole <=> 1-(5-Phospho-D-ribosyl)-5-amino-4-imidazolecarboxylate (R07405, EC 5.4.99.18). Catalysed by 5-(carboxyamino)imidazole ribonucleotide mutase: Desru_1276.
  1-(5-Phospho-D-ribosyl)-5-amino-4-imidazolecarboxylate <=> 1-(5'-Phosphoribosyl)-5-amino-4-(N-succinocarboxamide)-imidazole. ATP + 1-(5-Phospho-D-ribosyl)-5-amino-4-imidazolecarboxylate + L-Aspartate <=> ADP + Orthophosphate + 1-(5'-Phosphoribosyl)-5-amino-4-(N-succinocarboxamide)-imidazole (R04591, EC 6.3.2.6). Catalysed by phosphoribosylaminoimidazole-succinocarboxamide synthase: Desru_1278.
  1-(5'-Phosphoribosyl)-5-amino-4-(N-succinocarboxamide)-imidazole <=> 1-(5'-Phosphoribosyl)-5-amino-4-imidazolecarboxamide. 1-(5'-Phosphoribosyl)-5-amino-4-(N-succinocarboxamide)-imidazole <=> Fumarate + 1-(5'-Phosphoribosyl)-5-amino-4-imidazolecarboxamide (R04559, EC 4.3.2.2). Catalysed by adenylosuccinate lyase: Desru_1277.
  1-(5'-Phosphoribosyl)-5-amino-4-imidazolecarboxamide <=> 1-(5'-Phosphoribosyl)-5-formamido-4-imidazolecarboxamide. 10-Formyltetrahydrofolate + 1-(5'-Phosphoribosyl)-5-amino-4-imidazolecarboxamide <=> Tetrahydrofolate + 1-(5'-Phosphoribosyl)-5-formamido-4-imidazolecarboxamide (R04560, EC 2.1.2.3). Catalysed by phosphoribosylaminoimidazolecarboxamide formyltransferase / IMP cyclohydrolase: Desru_1285.
  2-Octaprenyl-6-methoxy-1,4-benzoquinone <=> 2-Octaprenyl-3-methyl-6-methoxy-1,4-benzoquinone. 2-Octaprenyl-6-methoxy-1,4-benzoquinone + S-Adenosyl-L-methionine <=> 2-Octaprenyl-3-methyl-6-methoxy-1,4-benzoquinone + S-Adenosyl-L-homocysteine (R04990). Catalysed by demethylmenaquinone methyltransferase / 2-methoxy-6-polyprenyl-1,4-benzoquinol methylase: Desru_1558.
  meso-2,3-Butanediol <=> (S)-Acetoin. meso-2,3-Butanediol + NAD+ <=> (S)-Acetoin + NADH + H+ (R10504, EC 1.1.1.-). Catalysed by (R,R)-butanediol dehydrogenase / meso-butanediol dehydrogenase / diacetyl reductase: Desru_2423.
  UDP-glucose <=> D-Glucose 1-phosphate. UTP + D-Glucose 1-phosphate <=> Diphosphate + UDP-glucose (R00289, EC 2.7.7.9). Catalysed by UTP--glucose-1-phosphate uridylyltransferase: Desru_3647.
  D-Fructose <=> D-Fructose 6-phosphate. ATP + D-Fructose <=> ADP + D-Fructose 6-phosphate (R00760, EC 2.7.1.1, 2.7.1.4). Catalysed by hexokinase: Desru_0609; fructokinase: Desru_3131.
  Enzyme N6-(dihydrolipoyl)lysine + NAD+ <=> Enzyme N6-(lipoyl)lysine + NADH + H+ (R07618, EC 1.8.1.4). Catalysed by dihydrolipoyl dehydrogenase: Desru_1663, Desru_2485, Desru_3401.

Other genes on the map:
  Desru_1163: pyruvate, phosphate dikinase [K01006; EC 2.7.9.1]
  Desru_1729: fatty acid/phospholipid synthesis protein PlsX [K03621; EC 2.3.1.274]
  Desru_2643: N-carbamoylputrescine amidase [K12251; EC 3.5.1.53]

Modules complete in this genome:
  Lysine biosynthesis, DAP aminotransferase pathway, aspartate => lysine (M00527)
  Valine/isoleucine biosynthesis, pyruvate => valine / 2-oxobutanoate => isoleucine (M00019)
  Cysteine biosynthesis, serine => cysteine (M00021)
  Shikimate pathway, phosphoenolpyruvate + erythrose-4P => chorismate (M00022)
  Tryptophan biosynthesis, chorismate => tryptophan (M00023)
  C10-C20 isoprenoid biosynthesis, bacteria (M00364)
  Histidine biosynthesis, PRPP => histidine (M00026)
  Threonine biosynthesis, aspartate => homoserine => threonine (M00018)
  C5 isoprenoid biosynthesis, non-mevalonate pathway (M00096)
  Leucine biosynthesis, 2-oxoisovalerate => 2-oxoisocaproate (M00432)
  Heme biosynthesis, archaea, siroheme => heme (M00847)
  dTDP-L-Rha biosynthesis, Glc-1P => dTDP-L-Rha (M00793)

Related pathways:
  Glycolysis / Gluconeogenesis; Citrate cycle (TCA cycle); Pentose phosphate pathway; Ascorbate and aldarate metabolism; Ubiquinone and other terpenoid-quinone biosynthesis; Arginine biosynthesis; Purine metabolism; Alanine, aspartate and glutamate metabolism; Glycine, serine and threonine metabolism; Monobactam biosynthesis; Cysteine and methionine metabolism; Valine, leucine and isoleucine degradation; Valine, leucine and isoleucine biosynthesis; Lysine biosynthesis; Carbapenem biosynthesis; Histidine metabolism; Tryptophan metabolism; Phenylalanine, tyrosine and tryptophan biosynthesis; Novobiocin biosynthesis; Starch and sucrose metabolism; Streptomycin biosynthesis; Polyketide sugar unit biosynthesis; Acarbose and validamycin biosynthesis; Glycerophospholipid metabolism; Glyoxylate and dicarboxylate metabolism; Butanoate metabolism; Riboflavin metabolism; Pantothenate and CoA biosynthesis; Porphyrin metabolism; Terpenoid backbone biosynthesis; Biosynthesis of various plant secondary metabolites; Biosynthesis of vancomycin group antibiotics
